Glyoxylate and dicarboxylate metabolism in Xanthomonas oryzae pv. oryzicola BLS256
Subsystem of Path2Models BMID000000142697, a genome-scale metabolic model of Xanthomonas oryzae pv. oryzicola BLS256. It holds 17 reactions and 27 genes.
The model assigns no subsystems; reactions are grouped by the KEGG pathway of their KEGG reaction, so a group may be only a fragment of its pathway. Arrows are two-way because the pipeline did not curate directions.

reaction | equation | compartment | EC | gene rule | PMID
MNXR30609_i: isocitrate hydro-lyase (cis-aconitate-forming) | H2O + cis-aconitate(3-) <=> isocitrate(3-) | intracellular | 4.2.1.3 | XOC_1188 or XOC_2270 or XOC_2273 | -
MNXR443_i: citrate hydro-lyase (cis-aconitate-forming) | H2O + cis-aconitate(3-) <=> citrate | intracellular | 4.2.1.3, 4.2.1.4 | XOC_1188 or XOC_2270 or XOC_2273 | -
MNXR1298_i: acetyl-CoA:oxaloacetate C-acetyltransferase (thioester-hydrolysing) | H2O + acetyl-CoA(4-) + oxaloacetate <=> H(+) + CoA + citrate | intracellular | 2.3.3.1, 2.3.3.3, 4.1.3.7 | XOC_3645 or XOC_2061 | -
MNXR341_i: Acetyl-CoA:acetyl-CoA C-acetyltransferase | CoA + acetoacetyl-CoA(4-) <=> 2 acetyl-CoA(4-) | intracellular | 2.3.1.16, 2.3.1.9 | XOC_0306 or XOC_3155 | -
MNXR32767_i: L-Glutamate:ammonia ligase (ADP-forming) | H(+) + L-glutamine zwitterion + ADP + phosphate <=> NH4(+) + ATP + L-glutamate | intracellular | 6.3.1.2 | XOC_0293 or XOC_1996 or XOC_1999 | -
MNXR2758_i: glycine synthase | glycine + (6S)-5,6,7,8-tetrahydrofolate + NAD(+) <=> NADH(2-) + CO(2) + NH4(+) + (6R)-5,10-methylenetetrahydrofolate | intracellular | 1.4.4.2, 1.8.1.4, 2.1.2.10 | XOC_3245 or XOC_3246 | -
MNXR2619_i: 5,10-Methylenetetrahydrofolate:glycine hydroxymethyltransferase | (6R)-5,10-methylenetetrahydrofolate + H2O + glycine <=> L-serine + (6S)-5,6,7,8-tetrahydrofolate | intracellular | 2.1.2.1 | XOC_0806 or XOC_3246 | -
MNXR5465_i: L-Serine:glyoxylate aminotransferase | L-serine + glyoxylate <=> glycine + 3-hydroxypyruvate | intracellular | 2.6.1.45 | XOC_0806 | -
MNXR2317_i: 10-Formyltetrahydrofolate amidohydrolase | H2O + 10-formyltetrahydrofolate(2-) <=> H(+) + formate + (6S)-5,6,7,8-tetrahydrofolate | intracellular | 3.5.1.10 | XOC_4360 | -
MNXR3464_i: (S)-malate:NAD+ oxidoreductase | H(+) + NADH(2-) + oxaloacetate <=> NAD(+) + (S)-malate | intracellular | 1.1.1.299, 1.1.1.37, 1.1.1.38 | XOC_1069 | -
MNXR2756_i: ATP:(R)-glycerate 3-phosphotransferase | H(+) + 3-phospho-D-glycerate + ADP <=> D-glycerate + ATP | intracellular | 2.7.1.31 | XOC_4672 | -
MNXR1487_i: 4-hydroxy-2-oxoglutarate glyoxylate-lyase (pyruvate-forming) | pyruvate + glyoxylate <=> 4-hydroxy-2-oxoglutarate(2-) | intracellular | 4.1.1.3, 4.1.2.14, 4.1.3.16 | XOC_2611 | -
MNXR4193_i: 2-Phosphoglycolate phosphohydrolase | H2O + 2-phosphonatoglycolate(3-) <=> glycolate + phosphate | intracellular | 3.1.3.18 | XOC_2126 or XOC_3588 or XOC_3887 | -
MNXR11014_i: (R)-3-Hydroxybutanoyl-CoA:NADP+ oxidoreductase | H(+) + acetoacetyl-CoA(4-) + NADPH <=> (R)-3-hydroxybutanoyl-CoA(4-) + NADP(+) | intracellular | 1.1.1.36 | XOC_2099 or XOC_3753 | -
MNXR154_i: (3R)-3-Hydroxybutanoyl-CoA hydro-lyase | H2O + crotonoyl-CoA(4-) <=> (R)-3-hydroxybutanoyl-CoA(4-) | intracellular | 1.1.1.36, 4.2.1.55 | XOC_1811 | -
MNXR13127_i: D-Ribulose 1,5-bisphosphate oxygenase | 2 H(+) + 3-phospho-D-glycerate + 2-phosphonatoglycolate(3-) <=> D-ribulose 1,5-bisphosphate(4-) + dioxygen | intracellular | 4.1.1.-, 4.1.1.39 | XOC_2978 | -
MNXR1045_i: hydrogen-peroxide:hydrogen-peroxide oxidoreductase | 2 H2O + dioxygen <=> 2 hydrogen peroxide | intracellular | 1.11.1.21, 1.11.1.6 | XOC_1265 or XOC_4290 or XOC_4325 | -

Genes: XOC_1188, XOC_2270, XOC_2273, XOC_3645, XOC_2061, XOC_1069, XOC_0306, XOC_3155, XOC_0293, XOC_1996, XOC_1999, XOC_4672, XOC_0806, XOC_3246, XOC_2611, XOC_4360, XOC_2126, XOC_3588, XOC_3887, XOC_2099, XOC_3753, XOC_1811, XOC_3245, XOC_1265, XOC_4290, XOC_4325, XOC_2978